Glutamate metabolism in Escherichia coli 3006
Subsystem of AGORA2 Escherichia coli 3006, a genome-scale metabolic model of Escherichia coli 3006, version 2.01. It holds 13 reactions and 26 genes.

1. D-Glutamate hydro-lyase (cyclizing)
   D-Glutamate <-> 5-Oxo-D-proline + Water  (cytosol)
   Genes: EC3006_RS09075

2. glutamate racemase, EC 5.1.1.3
   D-Glutamate <-> L-glutamate  (cytosol)
   Genes: 1005565.3.4517.peg

3. 4-aminobutyrate transaminase, EC 2.6.1.19
   4-Aminobutanoate + 2-Oxoglutarate <-> L-glutamate + Succinic semialdehyde  (cytosol)
   Genes: EC3006_RS08885 or EC3006_RS15810

4. L-Alanine Transaminase, EC 2.6.1.2
   2-Oxoglutarate + L-alanine <-> L-glutamate + Pyruvate  (cytosol)
   Genes: 1005565.3.2674.peg

5. ATP:L-glutamate 1-phosphotransferase
   ATP + L-glutamate + proton <-> ADP + L-Glutamyl 1-phosphate  (cytosol)
   Genes: EC3006_RS07615 or WP_000111269.1

6. Glutamine Synthetase, EC 6.3.1.2
   ATP + L-glutamate + Ammonium -> ADP + L-glutamine + proton + hydrogenphosphate  (cytosol)
   Genes: 1005565.3.4411_18.peg

7. glutaminase, EC 1.4.1.13, 1.4.7.1, 3.5.1.2, 3.5.1.38, 4.3.3.6, 6.3.4.2, 6.3.5.2, 6.3.5.4, 6.3.5.5
   L-glutamine + Water -> L-glutamate + Ammonium  (cytosol)
   Genes: 1005565.3.1787.peg or 1005565.3.542.peg

8. Glutamate Decarboxylase, EC 4.1.1.15
   L-glutamate + proton -> 4-Aminobutanoate + Carbon dioxide  (cytosol)
   Genes: (EC3006_RS28120 or EC3006_RS04725 or EC3006_RS15105 or EC3006_RS0124090 or EC3006_RS15120) or (WP_001295380.1 or WP_000978643.1)

9. glutamate dehydrogenase (NADP), EC 1.4.1.4
   L-glutamate + Water + Nicotinamide adenine dinucleotide phosphate <-> 2-Oxoglutarate + proton + Nicotinamide adenine dinucleotide phosphate - reduced + Ammonium  (cytosol)
   Genes: 1005565.3.2034_8.peg

10. L-Glutamate:NADP+ oxidoreductase (transaminating), EC 1.4.1.13
   2 L-glutamate + Nicotinamide adenine dinucleotide phosphate <-> 2-Oxoglutarate + L-glutamine + proton + Nicotinamide adenine dinucleotide phosphate - reduced  (cytosol)
   Genes: (EC3006_RS06285 or EC3006_RS09020) and EC3006_RS06290

11. glutamate synthase (NADH2), EC 1.4.1.13
   2-Oxoglutarate + L-glutamine + proton + Nicotinamide adenine dinucleotide - reduced -> 2 L-glutamate + Nicotinamide adenine dinucleotide  (cytosol)
   Genes: 1005565.3.2954_2.peg or 1005565.3.3372_2.peg or 1005565.3.3699_1.peg or 1005565.3.3700_2.peg

12. 1-pyrroline-5-carboxylate dehydrogenase, EC 1.5.1.12
   1-Pyrroline-5-carboxylate + 2 Water + Nicotinamide adenine dinucleotide -> L-glutamate + proton + Nicotinamide adenine dinucleotide - reduced  (cytosol)
   Genes: EC3006_RS18215

13. 1-pyrroline-5-carboxylate dehydrogenase, EC 1.5.1.12
   L-Glutamate 5-semialdehyde + Water + Nicotinamide adenine dinucleotide -> L-glutamate + 2 proton + Nicotinamide adenine dinucleotide - reduced  (cytosol)
   Genes: EC3006_RS18215